adeninyl adenosylcobamide biosynthesis from adenosylcobinamide-GDP in an organism or community that the file does not name
Subsystem of output_orthofinder_from_ec042 (PaulineGHG/aucomana), a genome-scale metabolic model of an organism or community that the file does not name. It holds 3 reactions and 3 genes.

reaction | equation | compartment | EC | gene rule | PMID
RXN-19295: Nicotinate-nucleotide--dimethylbenzimidazole phosphoribosyltransferase | β-nicotinate D-ribonucleotide + adenine => nicotinate + adenine ribotide phosphate + H+ | cytosol | - | ECIAI1_2072 | -
RXN-19308: cobalamin synthase | adenosylcobinamide-GDP + adenine ribotide phosphate => Coα-[α-(adenin-9-yl)]-Coβ-adenosylcobamide 5'-phosphate + GMP + H+ | cytosol | - | ECIAI1_2073 | -
RXN-19310: alpha-ribazole phosphatase | Coα-[α-(adenin-9-yl)]-Coβ-adenosylcobamide 5'-phosphate + H2O => Coα-[α-(adenin-7-yl)]-Coβ-adenosylcobamide + phosphate | cytosol | - | ECIAI1_0622 | -

Genes: ECIAI1_2072, ECIAI1_2073, ECIAI1_0622